1302.83 (emmamglass/Bacterial_Pathogens_GENRE_Database): Glutathione metabolism
Organism: Streptococcus gordonii
6 reactions and 9 genes.
The model file names no subsystems; reactions are grouped by the subsystem or pathway that their identifiers have in BiGG, VMH, KEGG or MetaCyc, so a group may be only a fragment of its pathway.
Gene identifiers with a prefix, such as sgo:SGO_1611, appear to be sequence matches in KEGG and can belong to other species.

- NADP + Isocitrate => NADPH + CO2 + 2-Oxoglutarate in the cytosol. Isocitrate Dehydrogenase (Nadp+) (EC 1.1.1.42), encoded by sgo:SGO_1611.
- R-S-Cysteinylglycine + H2O <=> R-S-Alanine + Glycine in the cytosol. Cytosol Aminopeptidase (EC 3.4.11.1, 3.4.11.2, 3.4.11.23), encoded by sgo:SGO_1069.
- Cys-Gly + H2O <=> Glycine + L-Cysteine in the cytosol. L-cysteinylglycine dipeptidase (EC 3.4.11.1, 3.4.11.2, 3.4.11.23), encoded by sgo:SGO_1069.
- ATP + L-Glutamate + L-Cysteine => gamma-Glutamylcysteine + ADP + Phosphate + H+ in the cytosol. Gamma-Glutamylcysteine Synthetase (EC 6.3.2.2), encoded by sgy:Sgly_0924 or ssa:SSA_2186.
- Oxidized glutathione + NADPH + H+ <=> NADP + 2 GSH in the cytosol. Glutathione Reductase (Nadph) (EC 1.6.4.2, 1.8.1.7), encoded by sgo:SGO_0749 or llm:llmg_2331.
- H2O2 + 2 GSH => 2 H2O + Oxidized glutathione in the cytosol. GLUTATHIONE PEROXIDASE 6 (EC 1.11.1.9), encoded by cpip:CJF12_03405 or hyz:AXW84_14840 or sgo:SGO_0758.

Genes: sgo:SGO_1611, sgo:SGO_0749, llm:llmg_2331, sgo:SGO_1069, sgy:Sgly_0924, ssa:SSA_2186, cpip:CJF12_03405, hyz:AXW84_14840, sgo:SGO_0758